A KEGG organism pathway
Organism: Sphingobacterium daejeonense (Prokaryotes > Bacteria > Bacteroidota > Sphingobacterium)
The steps and any description are KEGG's general ones. This genome's genes are matched to them by orthology.

Reaction sequence 1:
1) ADP => dADP. dADP + Thioredoxin disulfide + H2O <=> Thioredoxin + ADP (R02017, EC 1.17.4.1). Catalysed by ribonucleoside-diphosphate reductase alpha chain: nrdE2 (NCTC13534_04661), nrdE (NCTC13534_04662); ribonucleoside-diphosphate reductase beta chain: nrdF1 (NCTC13534_04663), nrdF2 (NCTC13534_04664).
2) dADP <=> dATP. ATP + dADP <=> ADP + dATP (R01137, EC 2.7.4.6). Catalysed by nucleoside-diphosphate kinase: ndk (NCTC13534_05210).
3) New starting compound: GDP => dGDP. dGDP + Thioredoxin disulfide + H2O <=> GDP + Thioredoxin (R02019, EC 1.17.4.1). Catalysed by ribonucleoside-diphosphate reductase alpha chain: nrdE2, nrdE; ribonucleoside-diphosphate reductase beta chain: nrdF1, nrdF2.
4) dGDP <=> dGTP. ATP + dGDP <=> ADP + dGTP (R01857, EC 2.7.4.6). Catalysed by nucleoside-diphosphate kinase: ndk.
5) New starting compound: CDP => dCDP. dCDP + Thioredoxin disulfide + H2O <=> Thioredoxin + CDP (R02024, EC 1.17.4.1). Catalysed by ribonucleoside-diphosphate reductase alpha chain: nrdE2, nrdE; ribonucleoside-diphosphate reductase beta chain: nrdF1, nrdF2.
6) dCDP <=> dCTP. ATP + dCDP <=> ADP + dCTP (R02326, EC 2.7.4.6). Catalysed by nucleoside-diphosphate kinase: ndk.
7) New starting compound: UDP <=> dUDP. dUDP + Thioredoxin disulfide + H2O <=> Thioredoxin + UDP (R02018, EC 1.17.4.1). Catalysed by ribonucleoside-diphosphate reductase alpha chain: nrdE2, nrdE; ribonucleoside-diphosphate reductase beta chain: nrdF1, nrdF2.
8) dUDP <=> dUTP. ATP + dUDP <=> ADP + dUTP (R02331, EC 2.7.4.6). Catalysed by nucleoside-diphosphate kinase: ndk.

Reaction sequence 2:
1) IMP => Xanthosine 5'-phosphate. IMP + NAD+ + H2O <=> Xanthosine 5'-phosphate + NADH + H+ (R01130, EC 1.1.1.205). Catalysed by IMP dehydrogenase: guaB (NCTC13534_02070).
2) Xanthosine 5'-phosphate => GMP. ATP + Xanthosine 5'-phosphate + Ammonia <=> AMP + Diphosphate + GMP (R01230, EC 6.3.5.2). Catalysed by GMP synthase (glutamine-hydrolysing): guaA (NCTC13534_03814). Alternatively: ATP + Xanthosine 5'-phosphate + L-Glutamine + H2O <=> AMP + Diphosphate + GMP + L-Glutamate (R01231, EC 6.3.5.2). Catalysed by GMP synthase (glutamine-hydrolysing): guaA.
3) GMP <=> GDP. ATP + GMP <=> ADP + GDP (R00332, EC 2.7.4.8). Catalysed by guanylate kinase: gmk (NCTC13534_00012).
4) GDP <=> GTP. ATP + GDP <=> ADP + GTP (R00330, EC 2.7.4.6). Catalysed by nucleoside-diphosphate kinase: ndk.

Reaction sequence 3:
1) UMP <=> UDP. ATP + UMP <=> ADP + UDP (R00158, EC 2.7.4.22). Catalysed by uridylate kinase: pyrH (NCTC13534_00775).
2) UDP <=> UTP. ATP + UDP <=> ADP + UTP (R00156, EC 2.7.4.6). Catalysed by nucleoside-diphosphate kinase: ndk.
3) UTP => CTP. ATP + UTP + Ammonia <=> ADP + Orthophosphate + CTP (R00571, EC 6.3.4.2). Catalysed by CTP synthase: pyrG (NCTC13534_01215). Alternatively: ATP + UTP + L-Glutamine + H2O <=> ADP + Orthophosphate + CTP + L-Glutamate (R00573, EC 6.3.4.2). Catalysed by CTP synthase: pyrG.
4) CTP <=> CDP. ATP + CDP <=> ADP + CTP (R00570, EC 2.7.4.6). Catalysed by nucleoside-diphosphate kinase: ndk.

Reaction sequence 4:
1) IMP => N6-(1,2-Dicarboxyethyl)-AMP. GTP + IMP + L-Aspartate <=> GDP + Orthophosphate + N6-(1,2-Dicarboxyethyl)-AMP (R01135, EC 6.3.4.4). Catalysed by adenylosuccinate synthase: purA (NCTC13534_02979).
2) N6-(1,2-Dicarboxyethyl)-AMP => AMP. N6-(1,2-Dicarboxyethyl)-AMP <=> Fumarate + AMP (R01083, EC 4.3.2.2). Catalysed by adenylosuccinate lyase: purB_2 (NCTC13534_01210).
3) AMP <=> ADP. ATP + AMP <=> 2 ADP (R00127, EC 2.7.4.3). Catalysed by adenylate kinase: adk_1 (NCTC13534_02060), adk_2 (NCTC13534_02061).
4) ADP <=> ATP. ATP + NDP <=> ADP + Nucleoside triphosphate (R00331, EC 2.7.4.6). Catalysed by nucleoside-diphosphate kinase: ndk.

Reaction sequence 5 (genes listed for only part of it):
1) UDP <=> dUDP. Reaction R02018 (nrdE2, nrdE, nrdF1, nrdF2), as in step 7 of reaction sequence 1.
2) dUDP <=> dUTP. Reaction R02331 (ndk), as in step 8 of reaction sequence 1.
3) dUTP => dUMP. Reaction R02100. No gene is listed for this step.
4) dUMP => dTMP. dUMP + 5,10-Methylenetetrahydrofolate <=> Dihydrofolate + dTMP (R02101, EC 2.1.1.45). Catalysed by thymidylate synthase: thyA (NCTC13534_01610).
5) dTMP => dTDP. Reaction R02094. No gene is listed for this step.
6) dTDP <=> dTTP. ATP + dTDP <=> ADP + dTTP (R02093, EC 2.7.4.6). Catalysed by nucleoside-diphosphate kinase: ndk.

Reaction sequence 6 (genes listed for only part of it):
1) GMP => Guanosine. GMP + H2O <=> Guanosine + Orthophosphate (R01227, EC 3.1.3.5). Catalysed by 5'-nucleotidase: yfkN_2 (NCTC13534_03980); 5'/3'-nucleotidase: surE (NCTC13534_00015).
2) Guanosine <=> Guanine. Guanosine + Orthophosphate <=> Guanine + alpha-D-Ribose 1-phosphate (R02147, EC 2.4.2.1). Catalysed by purine-nucleoside phosphorylase: punA (NCTC13534_00372).
3) Guanine => Xanthine. Guanine + H2O <=> Xanthine + Ammonia (R01676, EC 3.5.4.3). Catalysed by guanine deaminase: atzA (NCTC13534_04975).
4) Xanthine => Urate. Reaction R02103 or R02107. No gene is listed for this step.

Further reactions:
- IMP => Inosine. IMP + H2O <=> Inosine + Orthophosphate (R01126, EC 3.1.3.5). Catalysed by 5'-nucleotidase: yfkN_2; 5'/3'-nucleotidase: surE.
- AMP => Adenosine. AMP + H2O <=> Adenosine + Orthophosphate (R00183, EC 3.1.3.5). Catalysed by 5'-nucleotidase: yfkN_2; 5'/3'-nucleotidase: surE.
- Inosine <=> Hypoxanthine. Inosine + Orthophosphate <=> Hypoxanthine + alpha-D-Ribose 1-phosphate (R01863, EC 2.4.2.1). Catalysed by purine-nucleoside phosphorylase: punA.
- AMP => Adenine. AMP + H2O <=> Adenine + D-Ribose 5-phosphate (R00182, EC 3.2.2.4). Catalysed by AMP nucleosidase: amn_1 (NCTC13534_03677).
- Adenine <=> AMP. AMP + Diphosphate <=> Adenine + 5-Phospho-alpha-D-ribose 1-diphosphate (R00190, EC 2.4.2.7). Catalysed by adenine phosphoribosyltransferase: apt (NCTC13534_02485).
- Hypoxanthine => IMP. IMP + Diphosphate <=> Hypoxanthine + 5-Phospho-alpha-D-ribose 1-diphosphate (R01132, EC 2.4.2.8). Catalysed by hypoxanthine phosphoribosyltransferase: hpt (NCTC13534_04952).
- dGTP => Deoxyguanosine. dGTP + H2O <=> Deoxyguanosine + Triphosphate (R01856, EC 3.1.5.1). Catalysed by dGTPase: dgt (NCTC13534_00695).
- dGMP => Deoxyguanosine. dGMP + H2O <=> Deoxyguanosine + Orthophosphate (R01968, EC 3.1.3.5). Catalysed by 5'-nucleotidase: yfkN_2; 5'/3'-nucleotidase: surE.
- Deoxyguanosine <=> Guanine. Deoxyguanosine + Orthophosphate <=> Guanine + 2-Deoxy-D-ribose 1-phosphate (R01969, EC 2.4.2.1). Catalysed by purine-nucleoside phosphorylase: punA.
- Guanine => GMP. GMP + Diphosphate <=> Guanine + 5-Phospho-alpha-D-ribose 1-diphosphate (R01229, EC 2.4.2.8). Catalysed by hypoxanthine phosphoribosyltransferase: hpt.
- dGMP <=> dGDP. ATP + dGMP <=> ADP + dGDP (R02090, EC 2.7.4.8). Catalysed by guanylate kinase: gmk.
- Uracil => UMP. UMP + Diphosphate <=> Uracil + 5-Phospho-alpha-D-ribose 1-diphosphate (R00966, EC 2.4.2.9). Catalysed by uracil phosphoribosyltransferase: upp (NCTC13534_04832); pyrimidine operon attenuation protein / uracil phosphoribosyltransferase: pyrR_1 (NCTC13534_01193), pyrR_2 (NCTC13534_04547).
- UMP => Uridine. UMP + H2O <=> Uridine + Orthophosphate (R00963, EC 3.1.3.5). Catalysed by 5'-nucleotidase: yfkN_2; 5'/3'-nucleotidase: surE.
- Uridine => UMP. ATP + Uridine <=> ADP + UMP (R00964, EC 2.7.1.48). Catalysed by uridine kinase: udk (NCTC13534_03643).
- Uridine => UMP. GTP + Uridine <=> GDP + UMP (R00968, EC 2.7.1.48). Catalysed by uridine kinase: udk.
- Uridine <=> Uracil. Uridine + Orthophosphate <=> Uracil + alpha-D-Ribose 1-phosphate (R01876, EC 2.4.2.3). Catalysed by uridine phosphorylase: udp (NCTC13534_04234).
- CMP => Cytidine. CMP + H2O <=> Cytidine + Orthophosphate (R00511, EC 3.1.3.5). Catalysed by 5'-nucleotidase: yfkN_2; 5'/3'-nucleotidase: surE.
- Cytidine => CMP. ATP + Cytidine <=> ADP + CMP (R00513, EC 2.7.1.48). Catalysed by uridine kinase: udk.
- CMP <=> CDP. ATP + CMP <=> ADP + CDP (R00512, EC 2.7.4.25). Catalysed by CMP/dCMP kinase: cmk (NCTC13534_03137).
- Cytidine => CMP. GTP + Cytidine <=> GDP + CMP (R00517, EC 2.7.1.48). Catalysed by uridine kinase: udk.
- dUMP => Deoxyuridine. dUMP + H2O <=> Deoxyuridine + Orthophosphate (R02102, EC 3.1.3.5). Catalysed by 5'-nucleotidase: yfkN_2; 5'/3'-nucleotidase: surE.
- Deoxyuridine => dUMP. ATP + Deoxyuridine <=> ADP + dUMP (R02099, EC 2.7.1.21). Catalysed by thymidine kinase: tdk (NCTC13534_04325).
- dCMP => Deoxycytidine. dCMP + H2O <=> Deoxycytidine + Orthophosphate (R01664, EC 3.1.3.5). Catalysed by 5'-nucleotidase: yfkN_2; 5'/3'-nucleotidase: surE.
- Deoxycytidine => dCMP. ATP + Deoxycytidine <=> ADP + dCMP (R01666, EC 2.7.1.74). Catalysed by deoxyadenosine/deoxycytidine kinase: dck (NCTC13534_02906).
- dCMP <=> dCDP. ATP + dCMP <=> ADP + dCDP (R01665, EC 2.7.4.25). Catalysed by CMP/dCMP kinase: cmk.
- dCTP => dUTP. dCTP + H2O <=> dUTP + Ammonia (R02325, EC 3.5.4.13). Catalysed by dCTP deaminase: dcd (NCTC13534_05337).
- dTMP => Thymidine. dTMP + H2O <=> Thymidine + Orthophosphate (R01569, EC 3.1.3.5). Catalysed by 5'-nucleotidase: yfkN_2; 5'/3'-nucleotidase: surE.
- Thymidine => dTMP. ATP + Thymidine <=> ADP + dTMP (R01567, EC 2.7.1.21). Catalysed by thymidine kinase: tdk.
- Thymidine <=> Thymine. Thymidine + Orthophosphate <=> Thymine + 2-Deoxy-D-ribose 1-phosphate (R01570, EC 2.4.2.4). Catalysed by thymidine phosphorylase: deoA (NCTC13534_01775).
- dTTP => dTMP. dTTP + H2O <=> dTMP + Diphosphate (R11323, EC 3.6.1.-). Catalysed by nucleoside triphosphate pyrophosphatase: maf (NCTC13534_00721).
- Adenosine <=> Adenine. Adenosine + Orthophosphate <=> Adenine + alpha-D-Ribose 1-phosphate (R01561, EC 2.4.2.1). Catalysed by purine-nucleoside phosphorylase: punA.
- Xanthine => Xanthosine 5'-phosphate. Xanthosine 5'-phosphate + Diphosphate <=> Xanthine + 5-Phospho-alpha-D-ribose 1-diphosphate (R02142, EC 2.4.2.8). Catalysed by hypoxanthine phosphoribosyltransferase: hpt.
- Xanthosine 5'-phosphate => Xanthosine. Xanthosine 5'-phosphate + H2O <=> Xanthosine + Orthophosphate (R02719, EC 3.1.3.5). Catalysed by 5'-nucleotidase: yfkN_2; 5'/3'-nucleotidase: surE.
- Xanthosine <=> Xanthine. Xanthosine + Orthophosphate <=> Xanthine + alpha-D-Ribose 1-phosphate (R02297, EC 2.4.2.1). Catalysed by purine-nucleoside phosphorylase: punA.
- UTP => UMP. UTP + H2O <=> UMP + Diphosphate (R00662, EC 3.6.1.-). Catalysed by nucleoside triphosphate pyrophosphatase: maf.
- CTP => CMP. CTP + H2O <=> CMP + Diphosphate (R00515, EC 3.6.1.-). Catalysed by nucleoside triphosphate pyrophosphatase: maf.
- XTP => Xanthosine 5'-phosphate. XTP + H2O <=> Xanthosine 5'-phosphate + Diphosphate (R02720, EC 3.6.1.66). Catalysed by XTP/dITP diphosphohydrolase: NCTC13534_00643.
- dIDP <=> dITP. ATP + dIDP <=> ADP + dITP (R03530, EC 2.7.4.6). Catalysed by nucleoside-diphosphate kinase: ndk.
- dITP => 2'-Deoxyinosine 5'-phosphate. dITP + H2O <=> 2'-Deoxyinosine 5'-phosphate + Diphosphate (R03531, EC 3.6.1.66). Catalysed by XTP/dITP diphosphohydrolase: NCTC13534_00643.
- 2'-Deoxyinosine 5'-phosphate => Deoxyinosine. 2'-Deoxyinosine 5'-phosphate + H2O <=> Deoxyinosine + Orthophosphate (R12958, EC 3.1.3.5). Catalysed by 5'-nucleotidase: yfkN_2; 5'/3'-nucleotidase: surE.
- Deoxyinosine <=> Hypoxanthine. Deoxyinosine + Orthophosphate <=> Hypoxanthine + 2-Deoxy-D-ribose 1-phosphate (R02748, EC 2.4.2.1). Catalysed by purine-nucleoside phosphorylase: punA.
- IDP <=> ITP. ATP + IDP <=> ADP + ITP (R00722, EC 2.7.4.6). Catalysed by nucleoside-diphosphate kinase: ndk.
- dAMP <=> dADP. ATP + dAMP <=> ADP + dADP (R01547, EC 2.7.4.3). Catalysed by adenylate kinase: adk_1, adk_2.
- dAMP => Deoxyadenosine. dAMP + H2O <=> Deoxyadenosine + Orthophosphate (R02088, EC 3.1.3.5). Catalysed by 5'-nucleotidase: yfkN_2; 5'/3'-nucleotidase: surE.
- Deoxyadenosine => dAMP. ATP + Deoxyadenosine <=> ADP + dAMP (R02089, EC 2.7.1.76). Catalysed by deoxyadenosine/deoxycytidine kinase: dck.
- Deoxyadenosine <=> Adenine. Deoxyadenosine + Orthophosphate <=> Adenine + 2-Deoxy-D-ribose 1-phosphate (R02557, EC 2.4.2.1). Catalysed by purine-nucleoside phosphorylase: punA.

The pathway described above: Nucleotide metabolism - Sphingobacterium daejeonense
KEGG pathway sdj01232
Class: Pathway map

Modules complete in this genome:
- Adenine ribonucleotide biosynthesis, IMP => ADP,ATP (M00049)
- Guanine ribonucleotide biosynthesis, IMP => GDP,GTP (M00050)
- Pyrimidine ribonucleotide biosynthesis, UMP => UDP/UTP,CDP/CTP (M00052)
- Deoxyribonucleotide biosynthesis, ADP/GDP/CDP/UDP => dATP/dGTP/dCTP/dUTP (M00053)
